Streptomycin biosynthesis in Porphyromonas catoniae F0037
Subsystem of 1127696.149 (emmamglass/ProbioticsAndWomensHealth), a genome-scale metabolic model of Porphyromonas catoniae F0037. It holds 5 reactions and 8 genes.
The model file names no subsystems; reactions are grouped by the subsystem or pathway that their identifiers have in BiGG, VMH, KEGG or MetaCyc, so a group may be only a fragment of its pathway.
Identifiers like xyl:ET495_09035 are KEGG genes, often of other species, which seem to stand in for this genome's matching genes.

1. Dttp:Alpha-D-Glucose-1-Phosphate Thymidylyltransferase (rxn33715_c), EC 2.7.7.24
   Glucose-1-phosphate + TTP <-> PPi + dTDPglucose  (cytosol)
   Genes: xyl:ET495_09035 or ada:A5CPEGH6_05060

2. Dtdp-Glucose 4,6-Dehydratase (rxn33182_c), EC 4.2.1.46
   dTDPglucose -> dTDP-4-oxo-6-deoxy-D-glucose + H2O  (cytosol)
   Genes: osp:Odosp_3019

3. dTDP-4-dehydro-6-deoxy-D-glucose 3,5-epimerase (rxn02000_c), EC 5.1.3.13
   dTDP-4-oxo-6-deoxy-D-glucose <-> dTDP-4-oxo-L-rhamnose  (cytosol)
   Genes: bth:BT_0464

4. Dtdp-4-Dehydrorhamnose Reductase (rxn32259_c), EC 1.1.1.133
   dTDP-4-oxo-L-rhamnose + NADPH + H+ <-> dTDP-rhamnose + NADP  (cytosol)
   Genes: bhl:Bache_3093

5. Hexokinase (rxn34232_c), EC 2.7.1.1, 2.7.1.2
   ATP + D-Glucose <-> ADP + H+ + D-glucose-6-phosphate  (cytosol)
   Genes: pgt:PGTDC60_0564 or myl:C3E77_01360 or lbn:LBUCD034_2113